One subsystem of Stanieria-Cyanosphaera (paromita98/RECONSTRUCTION-OF-GENOME-SCALE-METABOLIC-MODEL), a genome-scale metabolic model of Stanieria cyanosphaera: 30 reactions and 11 genes.

1. carbonate hydro-lyase (carbon-dioxide-forming), EC 4.2.1.1
   H+ + H2CO3 <-> H2O + CO2  (cytosol)
   Genes: NC_019748_1_1562470_1561961 and NC_019748_1_1563176_1562583 and NC_019748_1_4406136_4404955 and NC_019748_1_664004_665503 and NC_019748_1_964535_963957

2. Acetyl-CoA:acetyl-CoA C-acetyltransferase, EC 2.3.1.9
   2 Acetyl-CoA <-> CoA + Acetoacetyl-CoA  (cytosol)
   Genes: NC_019748_1_4786513_4787691

3. (S)-3-Hydroxybutanoyl-CoA:NAD+ oxidoreductase, EC 1.1.1.35
   NAD + (S)-3-Hydroxybutyryl-CoA <-> H+ + NADH + Acetoacetyl-CoA  (cytosol)

4. 3-oxopropanoate:NADP+ oxidoreductase (CoA-malonylating), EC 1.2.1.18
   NADP + CoA + 3-Oxopropanoate <-> H+ + NADPH + Malonyl-CoA  (cytosol)

5. butanoyl-CoA:acetyl-CoA C-butanoyltransferase, EC 2.3.1.9, 2.3.1.16
   Acetyl-CoA + Butyryl-CoA <-> CoA + 3-Oxohexanoyl-CoA  (cytosol)

6. (S)-Hydroxyhexanoyl-CoA:NAD+ oxidoreductase, EC 1.1.1.35
   NAD + (S)-Hydroxyhexanoyl-CoA <-> H+ + NADH + 3-Oxohexanoyl-CoA  (cytosol)

7. 3-Hydroxypropionyl-CoA hydro-lyase, EC 4.2.1.116
   3-Hydroxypropanoyl-CoA <-> H2O + Acrylyl-CoA  (cytosol)

8. (S)-3-Hydroxyhexadecanoyl-CoA:NAD+ oxidoreductase, EC 1.1.1.35
   NAD + (S)-3-Hydroxyhexadecanoyl-CoA <-> H+ + NADH + 3-Oxopalmitoyl-CoA  (cytosol)

9. (S)-3-Hydroxydodecanoyl-CoA:NAD+ oxidoreductase, EC 1.1.1.35
   NAD + (S)-3-Hydroxydodecanoyl-CoA <-> H+ + NADH + 3-Oxododecanoyl-CoA  (cytosol)

10. (S)-Hydroxydecanoyl-CoA:NAD+ oxidoreductase, EC 1.1.1.35
   NAD + (S)-Hydroxydecanoyl-CoA <-> H+ + NADH + 3-Oxodecanoyl-CoA  (cytosol)

11. (S)-Hydroxyoctanoyl-CoA:NAD+ oxidoreductase, EC 1.1.1.35
   NAD + (S)-Hydroxyoctanoyl-CoA <-> H+ + NADH + 3-Oxooctanoyl-CoA  (cytosol)

12. 3alpha,7alpha,24-trihydroxy-5beta-cholestanoyl-CoA:NAD+ oxidoreductase, EC 1.1.1.35
   NAD + 3alpha,7alpha,24-Trihydroxy-5beta-cholestanoyl-CoA <-> H+ + NADH + 3alpha,7alpha-Dihydroxy-5beta-24-oxocholestanoyl-CoA  (cytosol)

13. 3alpha,7alpha,12alpha,24-tetrahydroxy-5beta-cholestanoyl-CoA:NAD+ oxidoreductase, EC 1.1.1.35
   NAD + 3alpha,7alpha,12alpha,24-Tetrahydroxy-5beta-cholestanoyl-CoA <-> H+ + NADH + 3alpha,7alpha,12alpha-Trihydroxy-5beta-24-oxocholestanoyl-CoA  (cytosol)

14. 3alpha,7alpha,12alpha,24-tetrahydroxy-5beta-cholestanoyl-CoA:NAD+ oxidoreductase, EC 1.1.1.35
   NAD + (24R,25R)-3alpha,7alpha,12alpha,24-Tetrahydroxy-5beta-cholestan-26- oyl-CoA <-> H+ + NADH + 3alpha,7alpha,12alpha-Trihydroxy-5beta-24-oxocholestanoyl-CoA  (cytosol)

15. (3S)-3-Hydroxyacyl-CoA:NAD+ oxidoreductase, EC 1.1.1.35
   NAD + (Hydroxymethylphenyl)succinyl-CoA <-> H+ + NADH + Benzoylsuccinyl-CoA  (cytosol)

16. (S)-3-hydroxyacyl-CoA:NAD+ oxidoreductase, EC 1.1.1.35
   H+ + NADH + 3-Oxoadipyl-CoA -> NAD + (3S)-3-Hydroxyadipyl-CoA  (cytosol)

17. Acetyl-CoA carbon-dioxide ligase, EC 2.1.3.15
   Acetyl-CoA + carboxybiotin -> Malonyl-CoA + BIOT  (cytosol)
   Genes: NC_019748_1_4239813_4240766 and NC_019748_1_4857922_4858770

18. (3S)-3-Hydroxyacyl-CoA:NAD+ oxidoreductase, EC 1.1.1.35
   NAD + (S)-3-Hydroxyacyl-CoA <-> H+ + NADH + 3-Oxoacyl-CoA  (cytosol)

19. (S)-3-Hydroxytetradecanoyl-CoA:NAD+ oxidoreductase, EC 1.1.1.35
   H+ + NADH + 3-Oxotetradecanoyl-CoA -> NAD + (S)-3-Hydroxytetradecanoyl-CoA  (cytosol)

20. rxn07680, EC 1.1.1.35
   NAD + 3-Hydroxy-OPC8-CoA <-> H+ + NADH + 3-Oxo-OPC8-CoA  (cytosol)

21. rxn07684, EC 1.1.1.35
   NAD + 3-Hydroxy-OPC6-CoA <-> H+ + NADH + 3-Oxo-OPC6-CoA  (cytosol)

22. rxn07688, EC 1.1.1.35
   NAD + 3-Hydroxy-OPC4-CoA <-> H+ + NADH + 3-Oxo-OPC4-CoA  (cytosol)

23. 3-hydroxy-5-methylhex-4-enoyl-CoA:NAD+ oxidoreductase, EC 1.1.1.35
   NAD + 3-Hydroxy-5-methylhex-4-enoyl-CoA <-> H+ + NADH + 5-Methyl-3-oxo-4-hexenoyl-CoA  (cytosol)

24. 3-hydroxyacyl-CoA dehydrogenase (3-oxooctadecanoyl-CoA), EC 1.1.1.35
   NAD + (S)-3-Hydroxyoctadecanoyl-CoA -> H+ + NADH + 3-Oxostearoyl-CoA  (cytosol)

25. 3-Hydroxy-2-methylpropanoate:NAD+ oxidoreductase, EC 1.1.1.31
   NAD + (2R)-3-hydroxy-2-methylpropanoate <-> H+ + NADH + (2S)-2-methyl-3-oxopropanoate  (cytosol)

26. 4-hydroxybutyrate:CoA ligase (AMP-forming), EC 6.2.1.40
   ATP + CoA + 4-Hydroxybutanoate -> PPi + H+ + AMP + 4-Hydroxybutyryl-CoA  (cytosol)
   Genes: NC_019748_1_245773_247245

27. succinate-semialdehyde:NADP+ oxidoreductase (CoA-acylating), EC 1.2.1.76
   H+ + NADPH + Succinyl-CoA <-> NADP + CoA + 4-Oxobutanoate  (cytosol)
   Genes: NC_019748_1_3754502_3757075

28. 3-hydroxypropionate:NADP+ oxidoreductase, EC 1.1.1.298
   H+ + NADPH + 3-Oxopropanoate -> NADP + Hydracrylic acid  (cytosol)

29. biotin-carboxyl-carrier-protein:carbon-dioxide ligase (ADP-forming), EC 6.3.4.14
   ATP + H2CO3 + Holo-[carboxylase] -> Phosphate + H+ + ADP + Carboxybiotin-carboxyl-carrier protein  (cytosol)
   Genes: NC_019748_1_3792002_3790671

30. Acetyl-CoA:carbon-dioxide ligase (ADP-forming), EC 2.1.3.15
   Acetyl-CoA + Carboxybiotin-carboxyl-carrier protein -> Malonyl-CoA + Holo-[carboxylase]  (cytosol)
   Genes: NC_019748_1_4239813_4240766 and NC_019748_1_4857922_4858770

Subsystem: 3-hydroxypropanoate/4-hydroxybutanate cycle